One subsystem of G61_gf (liaochen1988/Deep_learning_metabolomics_Sergei), a genome-scale metabolic model of an organism or community that the file does not name: 10 reactions and 5 genes.
The model file names no subsystems; reactions are grouped by the subsystem or pathway that their identifiers have in BiGG, VMH, KEGG or MetaCyc, so a group may be only a fragment of its pathway.

reaction | equation | compartment | EC | gene rule | PMID
Alanyl aminopeptidase (cys-gly) | Cys Gly + H2O => L-Cysteine + Glycine | cytosol | 3.4.11.1, 3.4.11.2, 3.4.11.23, 3.4.13.-, 3.4.13.18 | - | -
Cysteine Desulfhydrase | L-Cysteine + H2O => Hydrogen sulfide + Ammonium + Pyruvate | cytosol | 4.4.1.1, 4.4.1.28, 4.4.1.8 | GCOGNHGI_01596 | -
Cysteine synthase | O-Acetyl-L-serine + Hydrogen sulfide => Acetate + L-Cysteine + H+ | cytosol | 2.5.1.47, 2.5.1.65 | GCOGNHGI_01692 | -
Cysteine desulfurase | L-Cysteine <=> L-Alanine + Sulfur | cytosol | - | - | -
Sulfate adenyltransferase | ATP + GTP + H2O + Sulfate => Adenosine 5'-phosphosulfate + GDP + Phosphate + Diphosphate | cytosol | 2.7.7.4 | GCOGNHGI_00799 or GCOGNHGI_01419 | -
Adenylyl-sulfate kinase | Adenosine 5'-phosphosulfate + ATP => ADP + H+ + 3'-Phosphoadenylyl sulfate | cytosol | 2.7.1.25 | - | -
Phosphoadenylyl-sulfate reductase (thioredoxin) | 3'-Phosphoadenylyl sulfate + Reduced thioredoxin => 2 H+ + Adenosine 3',5'-bisphosphate + Sulfite + Oxidized thioredoxin | cytosol | 1.8.4.8 | GCOGNHGI_01933 | -
3',5'-bisphosphate nucleotidase | H2O + Adenosine 3',5'-bisphosphate => AMP + Phosphate | cytosol | 3.1.3.7, 3.1.3.97 | - | -
Serine O-acetyltransferase | Acetyl-CoA + L-Serine <=> O-Acetyl-L-serine + CoA | cytosol | 2.3.1.30 | - | -
Cysteine synthase  Thiosulfate | O-Acetyl-L-serine + Reduced thioredoxin + Thiosulfate => Acetate + L-Cysteine + H+ + Sulfite + Oxidized thioredoxin | cytosol | 2.5.1.47, 2.5.1.49, 4.2.99.8 | - | -

Subsystem: Cysteine Metabolism